One subsystem of Model Exported from COBRA Toolbox (hongzhonglu/yeast_GEM_multi_omics_analysis), a genome-scale metabolic model of Saccharomyces cerevisiae S288C: 6 reactions and 5 genes.

reaction | equation | compartment | EC | gene rule | PMID
3-hexaprenyl-4,5-dihydroxybenzoate hydroxylase | 3-hexaprenyl-4-hydroxybenzoic acid + 0.5 oxygen → 3-hexaprenyl-4,5-dihydroxybenzoic acid | cytoplasm | - | YAH1 [YPL252C] or ARH1 [YDR376W] | -
3-hexaprenyl-4-hydroxy-5-methoxybenzoate decarboxylase | 3-hexaprenyl-4-hydroxy-5-methoxybenzoic acid + H+ → 2-hexaprenyl-6-methoxyphenol + CO2 | cytoplasm | - | PAD1 [YDR538W] and FDC1 [YDR539W] | -
4-hydroxybenzoate formation | 4-hydroxybenzoyl-CoA + H2O → 4-hydroxybenzoate + CoA + H+ | cytoplasm | - | - | -
geranylgeranyltranstransferase | geranylgeranyl diphosphate + isopentenyl diphosphate → diphosphate + pentaprenyl diphosphate | cytoplasm | - | - | -
chorismate pyruvate lyase | chorismate → 4-hydroxybenzoate + pyruvate | cytoplasm | - | - | -
NADPH2:quinone oxidoreductase | H+ + NADPH + 2 quinone ⇌ NADP(+) + 2 1,4-benzosemiquinone | cytoplasm | - | ZTA1 [YBR046C] | -

Genes: YAH1, ARH1, PAD1, FDC1, ZTA1

Subsystem: Ubiquinone and other terpenoid-quinone biosynthesis